AGORA2 Escherichia coli KTE111: Purine catabolism
Organism: Escherichia coli KTE111
17 reactions and 22 genes.

reaction | equation | compartment | EC | gene rule | PMID
5aizc decarboxylase | 5-amino-1-(5-phospho-D-ribosyl)imidazole-4-carboxylate + proton -> 5-amino-1-(5-phospho-D-ribosyl)imidazole + Carbon dioxide | cytosol | 4.1.1.21 | (A1WY_RS17655 and A1WY_RS17650) or A1WY_RS17655 or A1WY_RS17650 | -
5-Hydroxyisourate amidohydrolase | 5-Hydroxyisourate + Water <-> 5-Hydroxy-2-oxo-4-ureido-2,5-dihydro-1H-imidazole-5-carboxylate + proton | cytosol | - | A1WY_RS15110 or WP_000126534.1 | -
Adenosine Deaminase | Adenosine + Water + proton -> Inosine + Ammonium | cytosol | 3.5.4.4 | A1WY_RS12370 or WP_000567490.1 | -
Purine-Nucleoside Phosphorylase (Inosine) | Inosine + hydrogenphosphate <-> Hypoxanthine + alpha-D-Ribose 1-phosphate | cytosol | 2.4.2.1, 2.4.2.15 | A1WY_RS20140 or WP_000224879.1 | -
Purine-Nucleoside Phosphorylase (Deoxyinosine) | Deoxyinosine + hydrogenphosphate <-> 2-Deoxy-D-ribose 1-phosphate + Hypoxanthine | cytosol | 2.4.2.1, 2.4.2.4 | A1WY_RS20140 or WP_000224879.1 | -
Purine-Nucleoside Phosphorylase (Deoxyadenosine) | 2-deoxyadenosine + hydrogenphosphate <-> 2-Deoxy-D-ribose 1-phosphate + Adenine | cytosol | 2.4.2.1 | A1WY_RS20140 or WP_000224879.1 | -
Purine-Nucleoside Phosphorylase (Deoxyguanosine) | Deoxyguanosine + hydrogenphosphate <-> 2-Deoxy-D-ribose 1-phosphate + Guanine | cytosol | 2.4.2.1, 2.4.2.4 | A1WY_RS20140 or WP_000224879.1 | -
Guanine Deaminase | Guanine + Water + proton -> Ammonium + Xanthine | cytosol | 3.5.4.3 | (WP_001336279.1 or A1WY_RS06305) or (A1WY_RS12370 or WP_000567490.1) | -
Xanthine phosphoribosyltransferase, reversible | Diphosphate + Xanthosine 5-phosphate <-> 5-Phospho-alpha-D-ribose 1-diphosphate + Xanthine | cytosol | 2.4.2.22, 2.4.2.8 | A1WY_RS19465 or A1WY_RS18840 or WP_001291990.1 | -
Xanthine:NAD+ Oxidoreductase | Water + Nicotinamide adenine dinucleotide + Xanthine -> proton + Nicotinamide adenine dinucleotide - reduced + Urate | cytosol | 1.17.1.4 | A1WY_RS18730 or (A1WY_RS06390 and A1WY_RS06385 and A1WY_RS06380) | -
Purine-Nucleoside Phosphorylase (Guanosine) | Guanosine + hydrogenphosphate <-> Guanine + alpha-D-Ribose 1-phosphate | cytosol | 2.4.2.1, 2.4.2.15 | A1WY_RS20140 or WP_000224879.1 | -
Purine nucleoside:orthophosphate ribosyltransferase | Nebularine + hydrogenphosphate <-> Purine + alpha-D-Ribose 1-phosphate | cytosol | - | WP_000224879.1 | -
adenosine hydrolase | Adenosine + Water -> Adenine + D-ribose | cytosol | 3.2.2.8 | A1WY_RS09710 or A1WY_RS19920 | -
allantoinase | Allantoin + Water -> allantoate + proton | cytosol | 3.5.2.5 | A1WY_RS17705 | -
5-Nucleotidase (IMP) | Water + IMP -> Inosine + hydrogenphosphate | cytosol | 3.1.3.5, 3.1.3.99 | A1WY_RS17850 | -
ureidoglycolate dehydrogenase | Nicotinamide adenine dinucleotide + (-)-Ureidoglycolate -> proton + Nicotinamide adenine dinucleotide - reduced + Oxalureate | cytosol | 1.1.1.154 | A1WY_RS17680 or A1WY_RS17680 | -
(S)-urdglyc[c]:nad[c]P+ oxidoreductase | Nicotinamide adenine dinucleotide phosphate + (-)-Ureidoglycolate <-> proton + Nicotinamide adenine dinucleotide phosphate - reduced + Oxalureate | cytosol | 1.1.1.154 | A1WY_RS17680 or A1WY_RS17680 | -